filtered-Reactions.tbl (DriesClose/Validation-PaRMMoSaHN): laminaribiose degradation
Organism: an organism or community that the file does not name
3 reactions and 1 gene.

- Phosphate + Laminariaceae => D-Glucose + Glucose-1-phosphate in the cytosol. 3-beta-D-glucosyl-D-glucose:phosphate alpha-D-glucosyltransferase (EC 2.4.1.31), encoded by KMAKEL_15825.
- Phosphate + Laminariaceae => beta-D-Glucose + Glucose-1-phosphate in the cytosol. 3-beta-D-glucosyl-D-glucose:phosphate alpha-D-glucosyltransferase (EC 2.4.1.31), encoded by KMAKEL_15825.
- Phosphate + Laminariaceae => Glucose-1-phosphate + ALPHA-D-GLUCOSE in the cytosol. 3-beta-D-glucosyl-D-glucose:phosphate alpha-D-glucosyltransferase (EC 2.4.1.31), encoded by KMAKEL_15825.